Retinol metabolism in Lactiplantibacillus plantarum
Subsystem of Lactobacillus plantarum strain DmCS_001 (Tjmoutinho/Lactobacillus), a genome-scale metabolic model of Lactiplantibacillus plantarum. It holds 4 reactions and 6 genes.
The model file names no subsystems; reactions are grouped by the subsystem or pathway that their identifiers have in BiGG, VMH, KEGG or MetaCyc, so a group may be only a fragment of its pathway.

1. Palmitoyl-CoA:retinol O-acyltransferase (rxn01701_c), EC 2.3.1.76
   Palmitoyl-CoA + Retinol <-> CoA + Retinol palmitate  (cytosol)
   Genes: 1590_._143_._peg_._804

2. Acyl-CoA:retinol O-acyltransferase (rxn06160_c), EC 2.3.1.76
   Retinol + Acyl-CoA <-> CoA + H+ + Retinyl ester  (cytosol)
   Genes: 1590_._143_._peg_._804

3. Retinol:NAD+ oxidoreductase (rxn01530_c), EC 1.1.1.1, 1.1.1.105
   NAD + Retinol <-> NADH + H+ + Retinal  (cytosol)
   Genes: 1590_._143_._peg_._1828 or 1590_._143_._peg_._2143 or 1590_._143_._peg_._2636 or 1590_._143_._peg_._2883 or 1590_._143_._peg_._3014

4. Palmitoyl-CoA:retinol O-acyltransferase (rxn11892_c), EC 2.3.1.76
   Palmitoyl-CoA + 11-cis-Retinol <-> CoA + 11-cis-Retinyl palmitate  (cytosol)
   Genes: 1590_._143_._peg_._804